Galactose metabolism in Escherichia coli HM27
Subsystem of AGORA2 Escherichia coli HM27, a genome-scale metabolic model of Escherichia coli HM27, version 2.01. It holds 15 reactions and 24 genes.

1. galactose-6-phosphate isomerase, EC 5.3.1.26
   6-Phospho-D-galactose ⇌ D-Tagatose 6-phosphate  (cytosol)
   Genes: HM27_RS02970 or WP_000151734.1

2. Galactitol-1-phosphate dehydrogenase, EC 1.1.1.251
   Galactitol 1-phosphate + NAD+ ⇌ H+ + NADH + D-Tagatose 6-phosphate  (cytosol)
   Genes: (WP_000844230.1 or HM27_RS08550) or (HM27_RS08550 or WP_000844230.1)

3. galactonate dehydratase, EC 4.2.1.6
   D-Galactonate → 2-Dehydro-3-deoxy-D-galactonate + H2O  (cytosol)
   Genes: (HM27_RS02090 or WP_000705011.1) or (HM27_RS02090 or WP_000705011.1)

4. 2-dehydro-3-deoxygalactonokinase, EC 2.7.1.58
   2-Dehydro-3-deoxy-D-galactonate + ATP → 2-Dehydro-3-deoxy-D-galactonate 6-phosphate + ADP + H+  (cytosol)
   Genes: HM27_RS02100 or HM27_RS04370

5. 2-dehydro-3-deoxy-6-phosphogalactonate aldolase, EC 4.1.2.21
   2-Dehydro-3-deoxy-D-galactonate 6-phosphate ⇌ Glyceraldehyde 3-phosphate + Pyruvate  (cytosol)
   Genes: (HM27_RS02095 or HM27_RS04365) or HM27_RS09665

6. Tagatose-bisphosphate aldolase, EC 4.1.2.40
   D-Tagatose 1,6-biphosphate ⇌ Dihydroxyacetone phosphate + Glyceraldehyde 3-phosphate  (cytosol)
   Genes: HM27_RS13610

7. galactitol-1-phosphate:NAD+ oxidoreductase
   Galactitol 1-phosphate + NAD+ ⇌ L-Tagatose 6-phosphate + NADH  (cytosol)
   Genes: HM27_RS08550 or WP_000844230.1

8. 3-Ketolactose galactohydrolase
   3-Ketolactose + H2O ⇌ 3-Keto-beta-D-galactose + beta D-glucose  (cytosol)
   Genes: HM27_RS06775

9. b-galactosidase, EC 3.2.1.23
   H2O + Lactose → D-Galactose + D-glucose  (cytosol)
   Genes: HM27_RS06775 or HM27_RS06775

10. Galactokinase, EC 2.7.1.6
   ATP + D-Galactose → ADP + D-galactopyranose 1-phosphate + H+  (cytosol)
   Genes: HM27_RS06205 or WP_000053424.1

11. Galactose-1-Phosphate Uridylyltransferase, EC 2.7.7.10, 2.7.7.64
   D-galactopyranose 1-phosphate + H+ + UTP ⇌ Diphosphate + UDP-D-galactose(2-)  (cytosol)
   Genes: HM27_RS06200 or WP_000191503.1

12. UDPglucose 4-Epimerase, EC 5.1.3.2
   UDPglucose ⇌ UDP-D-galactose(2-)  (cytosol)
   Genes: HM27_RS06195 or WP_001265443.1

13. UDPglucose-Hexose-1-Phosphate Uridylyltransferase, EC 2.7.7.12
   D-galactopyranose 1-phosphate + UDPglucose ⇌ D-Glucose 1-phosphate + UDP-D-galactose(2-)  (cytosol)

14. UTP-Glucose-1-Phosphate Uridylyltransferase, EC 2.7.7.9
   D-Glucose 1-phosphate + H+ + UTP ⇌ Diphosphate + UDPglucose  (cytosol)
   Genes: HM27_RS12105 or WP_000718995.1 or WP_000183060.1 or HM27_RS22170

15. 1,4-Lactone hydroxyacylhydrolase
   1,4-Lactone + H2O ⇌ 4-Hydroxyacid + H+  (cytosol)
   Genes: WP_000635528.1

Genes: HM27_RS02100, HM27_RS04370, HM27_RS02095, HM27_RS04365, HM27_RS09665, HM27_RS02970, WP_000151734.1, HM27_RS02090, WP_000705011.1, HM27_RS06205, WP_000053424.1, HM27_RS06200, WP_000191503.1, HM27_RS12105, WP_000718995.1, WP_000183060.1, HM27_RS22170, WP_000844230.1, HM27_RS08550, HM27_RS06775, WP_000635528.1, HM27_RS13610, HM27_RS06195, WP_001265443.1